One subsystem of 1840518.6 (emmamglass/bacterialvaginosis_interactions), a genome-scale metabolic model of Gardnerella sp. 30-4: 6 reactions and 10 genes.
The model file names no subsystems; reactions are grouped by the subsystem or pathway that their identifiers have in BiGG, VMH, KEGG or MetaCyc, so a group may be only a fragment of its pathway.
Gene identifiers with a prefix, such as gva:HMPREF0424_1220, appear to be sequence matches in KEGG and can belong to other species.

1. Phenylalanine Transaminase, EC 2.6.1.1, 2.6.1.5, 2.6.1.57
   Phenylpyruvate + L-Glutamate <-> L-Phenylalanine + 2-Oxoglutarate  (cytosol)
   Genes: gva:HMPREF0424_1220 or gva:HMPREF0424_0235

2. N-Benzoylglycine amidohydrolase, EC 3.5.1.32
   Hippurate + H2O <-> Benzoate + Glycine  (cytosol)
   Genes: bstg:WT74_21855

3. Acetaldehyde Dehydrogenase (Acetylating), EC 1.2.1.10
   Acetaldehyde + NAD + CoA <-> NADH + Acetyl-CoA + H+  (cytosol)
   Genes: gva:HMPREF0424_0254

4. 2-phenylacetamide amidohydrolase, EC 3.5.1.4
   2-Phenylacetamide + H2O + H+ <-> NH3 + PACT  (cytosol)
   Genes: lagg:B0E33_10030

5. Phenylacetate-Coa Ligase, EC 6.2.1.30
   PACT + ATP + CoA -> Phenylacetyl-CoA + PPi + AMP + 2 H+  (cytosol)
   Genes: dwd:DSCW_47150 or dba:Dbac_1405 or dalk:DSCA_28400 or dov:DSCO28_35770

6. Phenylpyruvate keto-enol-isomerase, EC 5.3.2.1
   Phenylpyruvate <-> enol-Phenylpyruvate  (cytosol)
   Genes: tee:Tel_09965

Subsystem: Phenylalanine metabolism